# Cardiolipin Biosynthesis CL(8:0/12:0/16:0/i-18:0) (SMP0668092)

Organism: Rattus norvegicus
Category: Metabolite Pathway / Metabolic
Propagated by homology from SMP0227116

## Description
Cardiolipin (CL) is an important component of the inner mitochondrial membrane where it constitutes about 20% of the total lipid composition. It is essential for the optimal function of numerous enzymes that are involved in mitochondrial energy metabolism (Wikipedia). Cardiolipin biosynthesis occurs mainly in the mitochondria, but there also exists an alternative synthesis route for CDP-diacylglycerol that takes place in the endoplasmic reticulum. This second route may supplement this pathway. All membrane-localized enzymes are coloured dark green in the image. First, dihydroxyacetone phosphate (or glycerone phosphate) from glycolysis is used by the cytosolic enzyme glycerol-3-phosphate dehydrogenase [NAD(+)] to synthesize sn-glycerol 3-phosphate. Second, the mitochondrial outer membrane enzyme glycerol-3-phosphate acyltransferase esterifies an acyl-group to the sn-1 position of sn-glycerol 3-phosphate to form 1-acyl-sn-glycerol 3-phosphate (lysophosphatidic acid or LPA). Third, the enzyme 1-acyl-sn-glycerol-3-phosphate acyltransferase converts LPA into phosphatidic acid (PA or 1,2-diacyl-sn-glycerol 3-phosphate) by esterifying an acyl-group to the sn-2 position of the glycerol backbone. PA is then transferred to the inner mitochondrial membrane to continue cardiolipin synthesis. Fourth, magnesium-dependent phosphatidate cytidylyltransferase catalyzes the conversion of PA into CDP-diacylglycerol. Fifth, CDP-diacylglycerol--glycerol-3-phosphate 3-phosphatidyltransferase synthesizes phosphatidylglycerophosphate (PGP). Sixth, phosphatidylglycerophosphatase and protein-tyrosine phosphatase dephosphorylates PGP to form phosphatidylglycerol (PG). Last, cardiolipin synthase catalyzes the synthesis of cardiolipin by transferring a phosphatidyl group from a second CDP-diacylglycerol to PG. It requires a divalent metal cation cofactor.

## References
PMID 15057822, PMID 22673903, PMID 15489334, PMID 15632090